# Cardiolipin Biosynthesis CL(16:0/16:0/20:3(11Z,14Z,17Z)/22:5(4Z,7Z,10Z,13Z,16Z)) (SMP0663936)

Organism: Rattus norvegicus
Category: Metabolite Pathway / Metabolic
Propagated by homology from SMP0223422

## Description
Cardiolipin (CL) is an important component of the inner mitochondrial membrane where it constitutes about 20% of the total lipid composition. It is essential for the optimal function of numerous enzymes that are involved in mitochondrial energy metabolism (Wikipedia). Cardiolipin biosynthesis occurs mainly in the mitochondria, but there also exists an alternative synthesis route for CDP-diacylglycerol that takes place in the endoplasmic reticulum. This second route may supplement this pathway. All membrane-localized enzymes are coloured dark green in the image. First, dihydroxyacetone phosphate (or glycerone phosphate) from glycolysis is used by the cytosolic enzyme glycerol-3-phosphate dehydrogenase [NAD(+)] to synthesize sn-glycerol 3-phosphate. Second, the mitochondrial outer membrane enzyme glycerol-3-phosphate acyltransferase esterifies an acyl-group to the sn-1 position of sn-glycerol 3-phosphate to form 1-acyl-sn-glycerol 3-phosphate (lysophosphatidic acid or LPA). Third, the enzyme 1-acyl-sn-glycerol-3-phosphate acyltransferase converts LPA into phosphatidic acid (PA or 1,2-diacyl-sn-glycerol 3-phosphate) by esterifying an acyl-group to the sn-2 position of the glycerol backbone. PA is then transferred to the inner mitochondrial membrane to continue cardiolipin synthesis. Fourth, magnesium-dependent phosphatidate cytidylyltransferase catalyzes the conversion of PA into CDP-diacylglycerol. Fifth, CDP-diacylglycerol--glycerol-3-phosphate 3-phosphatidyltransferase synthesizes phosphatidylglycerophosphate (PGP). Sixth, phosphatidylglycerophosphatase and protein-tyrosine phosphatase dephosphorylates PGP to form phosphatidylglycerol (PG). Last, cardiolipin synthase catalyzes the synthesis of cardiolipin by transferring a phosphatidyl group from a second CDP-diacylglycerol to PG. It requires a divalent metal cation cofactor.

## References
PMID 15057822, PMID 22673903, PMID 15489334, PMID 15632090